One subsystem of AGORA2 Escherichia coli 8 0566, a genome-scale metabolic model of Escherichia coli 8 0566, version 2.01: 206 reactions and 72 genes (part 2 of 2).

105. isotetradecanoyl-glycerol-3-phosphate O-acyltransferase, EC 2.3.1.15
   Glycerol 3-phosphate + H+ + fa1coa,Iso-C14:0 CoA Isotetradecanoyl-CoA -> 1-isotetradecanoyl-sn-glycerol 3-phosphate (12-methyl-tridecanoyl, iso-C14) + CoA  (cytosol)
   Genes: (WP_001272796.1 or BE82_RS01775) or (BE82_RS06585 and BE82_RS16200)

106. isotetradecanoyl-1-acylglycerol-3-phosphate O-acyltransferase, EC 2.3.1.51
   1-isotetradecanoyl-sn-glycerol 3-phosphate (12-methyl-tridecanoyl, iso-C14) + fa1coa,Iso-C14:0 CoA Isotetradecanoyl-CoA -> CoA + H+ + 1,2-diisotetradecanoyl-sn-glycerol 3-phosphate (12-methyl-tridecanoyl, iso-C14)  (cytosol)
   Genes: WP_000965722.1 or BE82_RS06770

107. isotetradecanoyl-phosphatidate cytidylyltransferase, EC 2.7.7.41
   CTP + H+ + 1,2-diisotetradecanoyl-sn-glycerol 3-phosphate (12-methyl-tridecanoyl, iso-C14) -> CDP-1,2-diisotetradecanoylglycerol (12-methyl-tridecanoyl, iso-C14) + Diphosphate  (cytosol)
   Genes: WP_000922446.1 or BE82_RS14605 or BE82_RS20475

108. isotetradecanoyl-CDPdiacylglycerolsn-glycerol-3-phosphate 3-phosphatidyltransferase, EC 2.7.8.5
   CDP-1,2-diisotetradecanoylglycerol (12-methyl-tridecanoyl, iso-C14) + Glycerol 3-phosphate -> CMP + H+ + Phosphatidylglycerophosphate (12-methyltridecanoyl, iso-C14)  (cytosol)
   Genes: BE82_RS14610 or WP_001160187.1 or BE82_RS12485

109. isotetradecanoyl-Phosphatidylglycerophosphate phosphohydrolase, EC 3.1.3.27
   H2O + Phosphatidylglycerophosphate (12-methyltridecanoyl, iso-C14) -> Phosphatidylglycerol (12-methyltridecanoyl, iso-C14) + phosphate  (cytosol)
   Genes: (BE82_RS19385 or WP_000154044.1) or (WP_001256538.1 or BE82_RS15080)

110. isotetradecanoyl-CDPdiacylglycerol-serine O-phosphatidyltransferase, EC 2.7.8.8
   CDP-1,2-diisotetradecanoylglycerol (12-methyl-tridecanoyl, iso-C14) + L-serine -> CMP + H+ + Phosphatidylserine (12-methyl-tridecanoyl, iso-C14)  (cytosol)
   Genes: BE82_RS08970

111. isotetradecanoyl-phosphatidylserine decarboxylase, EC 4.1.1.65
   H+ + Phosphatidylserine (12-methyl-tridecanoyl, iso-C14) -> CO2 + Phosphatidylethanolamine (12-methyl-tridecanoyl, iso-C14)  (cytosol)
   Genes: BE82_RS01170

112. isopentadecanoyl-glycerol-3-phosphate O-acyltransferase, EC 2.3.1.15
   Glycerol 3-phosphate + H+ + fa3coa,Iso-C15:0 CoA Isopentadecanoyl-CoA -> 1-isopentadecanoyl-sn-glycerol 3-phosphate (13-methyl-tetradecanoyl, iso-C15) + CoA  (cytosol)
   Genes: (BE82_RS01775 or WP_001272796.1) or (BE82_RS06585 and BE82_RS16200)

113. isopentadecanoyl-1-acylglycerol-3-phosphate O-acyltransferase, EC 2.3.1.51
   1-isopentadecanoyl-sn-glycerol 3-phosphate (13-methyl-tetradecanoyl, iso-C15) + fa3coa,Iso-C15:0 CoA Isopentadecanoyl-CoA -> CoA + H+ + 1,2-diisopentadecanoyl-sn-glycerol 3-phosphate (13-methyl-tetradecanoyl, iso-C15)  (cytosol)
   Genes: BE82_RS06770 or WP_000965722.1

114. isopentadecanoyl-phosphatidate cytidylyltransferase, EC 2.7.7.41
   CTP + H+ + 1,2-diisopentadecanoyl-sn-glycerol 3-phosphate (13-methyl-tetradecanoyl, iso-C15) -> CDP-1,2-diisopentadecanoylglycerol (13-methyl-tetradecanoyl, iso-C15) + Diphosphate  (cytosol)
   Genes: BE82_RS20475 or BE82_RS14605 or WP_000922446.1

115. isopentadecanoyl-CDPdiacylglycerolsn-glycerol-3-phosphate 3-phosphatidyltransferase, EC 2.7.8.5
   CDP-1,2-diisopentadecanoylglycerol (13-methyl-tetradecanoyl, iso-C15) + Glycerol 3-phosphate -> CMP + H+ + Phosphatidylglycerophosphate (13-methyltetradecanoyl, iso-C15)  (cytosol)
   Genes: BE82_RS12485 or WP_001160187.1 or BE82_RS14610

116. isopentadecanoyl-Phosphatidylglycerophosphate phosphohydrolase, EC 3.1.3.27
   H2O + Phosphatidylglycerophosphate (13-methyltetradecanoyl, iso-C15) -> Phosphatidylglycerol (13-methyltetradecanoyl, iso-C15) + phosphate  (cytosol)
   Genes: (WP_000154044.1 or BE82_RS19385) or (BE82_RS15080 or WP_001256538.1)

117. isopentadecanoyl-CDPdiacylglycerol-serine O-phosphatidyltransferase, EC 2.7.8.8
   CDP-1,2-diisopentadecanoylglycerol (13-methyl-tetradecanoyl, iso-C15) + L-serine -> CMP + H+ + Phosphatidylserine (13-methyl-tetradecanoyl, iso-C15)  (cytosol)
   Genes: BE82_RS08970

118. isopentadecanoyl-phosphatidylserine decarboxylase, EC 4.1.1.65
   H+ + Phosphatidylserine (13-methyl-tetradecanoyl, iso-C15) -> CO2 + Phosphatidylethanolamine (13-methyl-tetradecanoyl, iso-C15)  (cytosol)
   Genes: BE82_RS01170

119. isohexadecanoyl-glycerol-3-phosphate O-acyltransferase, EC 2.3.1.15
   Glycerol 3-phosphate + H+ + fa6coa,Iso-C16:0 CoA Isohexadecanoyl-CoA -> 1-isohexadecanoyl-sn-glycerol 3-phosphate (14-methyl-pentadecanoyl, iso-C16) + CoA  (cytosol)
   Genes: (WP_001272796.1 or BE82_RS01775) or (BE82_RS16200 and BE82_RS06585)

120. isohexadecanoyl-1-acylglycerol-3-phosphate O-acyltransferase, EC 2.3.1.51
   1-isohexadecanoyl-sn-glycerol 3-phosphate (14-methyl-pentadecanoyl, iso-C16) + fa6coa,Iso-C16:0 CoA Isohexadecanoyl-CoA -> CoA + H+ + 1,2-diisohexadecanoyl-sn-glycerol 3-phosphate (14-methyl-pentadecanoyl, iso-C16)  (cytosol)
   Genes: WP_000965722.1 or BE82_RS06770

121. isohexadecanoyl-phosphatidate cytidylyltransferase, EC 2.7.7.41
   CTP + H+ + 1,2-diisohexadecanoyl-sn-glycerol 3-phosphate (14-methyl-pentadecanoyl, iso-C16) -> CDP-1,2-diisohexadecanoylglycerol (14-methyl-pentadecanoyl, iso-C16) + Diphosphate  (cytosol)
   Genes: BE82_RS20475 or WP_000922446.1 or BE82_RS14605

122. isohexadecanoyl-CDPdiacylglycerolsn-glycerol-3-phosphate 3-phosphatidyltransferase, EC 2.7.8.5
   CDP-1,2-diisohexadecanoylglycerol (14-methyl-pentadecanoyl, iso-C16) + Glycerol 3-phosphate -> CMP + H+ + Phosphatidylglycerophosphate (14-methylpentadecanoyl, iso-C16)  (cytosol)
   Genes: BE82_RS12485 or WP_001160187.1 or BE82_RS14610

123. isohexadecanoyl-Phosphatidylglycerophosphate phosphohydrolase, EC 3.1.3.27
   H2O + Phosphatidylglycerophosphate (14-methylpentadecanoyl, iso-C16) -> Phosphatidylglycerol (14-methylpentadecanoyl, iso-C16) + phosphate  (cytosol)
   Genes: (WP_000154044.1 or BE82_RS19385) or (WP_001256538.1 or BE82_RS15080)

124. isohexadecanoyl-CDPdiacylglycerol-serine O-phosphatidyltransferase, EC 2.7.8.8
   CDP-1,2-diisohexadecanoylglycerol (14-methyl-pentadecanoyl, iso-C16) + L-serine -> CMP + H+ + Phosphatidylserine (14-methyl-pentadecanoyl, iso-C16)  (cytosol)
   Genes: BE82_RS08970

125. isohexadecanoyl-phosphatidylserine decarboxylase, EC 4.1.1.65
   H+ + Phosphatidylserine (14-methyl-pentadecanoyl, iso-C16) -> CO2 + Phosphatidylethanolamine (14-methyl-pentadecanoyl, iso-C16)  (cytosol)
   Genes: BE82_RS01170

126. isoheptadecanoyl-glycerol-3-phosphate O-acyltransferase, EC 2.3.1.15
   Glycerol 3-phosphate + fa11coa, Iso-C17:0 CoA Isoheptadecanoyl-CoA -> 1-isoheptadecanoyl-sn-glycerol 3-phosphate (15-methyl-hexadecanoyl, iso-C17) + CoA  (cytosol)
   Genes: (WP_001272796.1 or BE82_RS01775) or (BE82_RS16200 and BE82_RS06585)

127. isoheptadecanoyl-1-acylglycerol-3-phosphate O-acyltransferase, EC 2.3.1.51
   1-isoheptadecanoyl-sn-glycerol 3-phosphate (15-methyl-hexadecanoyl, iso-C17) + fa11coa, Iso-C17:0 CoA Isoheptadecanoyl-CoA -> CoA + 1,2-diisoheptadecanoyl-sn-glycerol 3-phosphate (15-methyl-hexadecanoyl, iso-C17)  (cytosol)
   Genes: BE82_RS06770 or WP_000965722.1

128. isoheptadecanoyl-phosphatidate cytidylyltransferase, EC 2.7.7.41
   CTP + H+ + 1,2-diisoheptadecanoyl-sn-glycerol 3-phosphate (15-methyl-hexadecanoyl, iso-C17) -> CDP-1,2-diisoheptadecanoylglycerol (15-methyl-hexadecanoyl, iso-C17) + Diphosphate  (cytosol)
   Genes: WP_000922446.1 or BE82_RS14605 or BE82_RS20475

129. isoheptadecanoyl-CDPdiacylglycerolsn-glycerol-3-phosphate 3-phosphatidyltransferase, EC 2.7.8.5
   CDP-1,2-diisoheptadecanoylglycerol (15-methyl-hexadecanoyl, iso-C17) + Glycerol 3-phosphate -> CMP + H+ + Phosphatidylglycerophosphate (15-methyl-hexadecanoyl, iso-C17)  (cytosol)
   Genes: WP_001160187.1 or BE82_RS14610 or BE82_RS12485

130. isoheptadecanoyl-Phosphatidylglycerophosphate phosphohydrolase, EC 3.1.3.27
   H2O + Phosphatidylglycerophosphate (15-methyl-hexadecanoyl, iso-C17) -> Phosphatidylglycerol (15-methyl-hexadecanoyl, iso-C17) + phosphate  (cytosol)
   Genes: (BE82_RS19385 or WP_000154044.1) or (BE82_RS15080 or WP_001256538.1)

131. isoheptadecanoyl-CDPdiacylglycerol-serine O-phosphatidyltransferase, EC 2.7.8.8
   CDP-1,2-diisoheptadecanoylglycerol (15-methyl-hexadecanoyl, iso-C17) + L-serine -> CMP + H+ + Phosphatidylserine (15-methyl-hexadecanoyl, iso-C17)  (cytosol)
   Genes: BE82_RS08970

132. isoheptadecanoyl-phosphatidylserine decarboxylase, EC 4.1.1.65
   H+ + Phosphatidylserine (15-methyl-hexadecanoyl, iso-C17) -> CO2 + Phosphatidylethanolamine (15-methyl-hexadecanoyl, iso-C17)  (cytosol)
   Genes: BE82_RS01170

133. Glycerol-3-Phosphate Dehydrogenase (NAD), EC 1.1.1.94
   Glycerol 3-phosphate + NAD+ <-> Dihydroxyacetone phosphate + H+ + NADH  (cytosol)
   Genes: BE82_RS03875 or BE82_RS03875

134. Alkaline Phosphatase, EC 3.1.3.1
   Dihydroxyacetone phosphate + H2O -> glycerone + phosphate  (cytosol)
   Genes: BE82_RS19555 or WP_000814403.1

135. Acyl-CoA:glycerone-phosphate O-acyltransferase
   Acyl coenzyme A + Dihydroxyacetone phosphate <-> 1-acylglycerone 3-phosphate(2-) + CoA + H+  (cytosol)
   Genes: BE82_RS01920 or WP_001122777.1

136. glycerol-3-phosphate dehydrogenase (NADP), EC 1.1.1.94
   Glycerol 3-phosphate + NADP+ -> Dihydroxyacetone phosphate + H+ + NADPH  (cytosol)
   Genes: BE82_RS03875 or BE82_RS03875

137. glycerol-3-phosphate dehydrogenase (ubiquinone-8), EC 1.1.99.5
   Glycerol 3-phosphate + Ubiquinone-8 -> Dihydroxyacetone phosphate + Ubiquinol-8  (cytosol)
   Genes: (WP_000448136.1 or BE82_RS04820) or ((BE82_RS10885 or WP_000857277.1) and (WP_001209927.1 or BE82_RS10880))

138. glycerol-3-phosphate dehydrogenase (menaquinone-8), EC 1.1.99.5
   Glycerol 3-phosphate + Menaquinone 8 -> Dihydroxyacetone phosphate + Menaquinol 8  (cytosol)
   Genes: (WP_000448136.1 or BE82_RS04820) or ((WP_000857277.1 or BE82_RS10885) and (WP_001209927.1 or BE82_RS10880))

139. glycerol-3-phosphate dehydrogenase (demethylmenaquinone-8), EC 1.1.99.5
   2-Demethylmenaquinone 8 + Glycerol 3-phosphate -> 2-Demethylmenaquinol 8 + Dihydroxyacetone phosphate  (cytosol)
   Genes: (BE82_RS04820 or WP_000448136.1) or ((WP_000857277.1 or BE82_RS10885) and (WP_001209927.1 or BE82_RS10880))

140. glycerol 3 phosphate dehydrogenase FAD irreversible
   FAD + Glycerol 3-phosphate -> Dihydroxyacetone phosphate + FADH2  (cytosol)
   Genes: (BE82_RS10880 or WP_001209927.1) or (WP_000448136.1 or BE82_RS04820) or (WP_000857277.1 or BE82_RS10885)

141. Phosphatidylserine syntase (n-C14:0), EC 2.7.8.8
   CDP-1,2-ditetradecanoylglycerol + L-serine -> CMP + H+ + phosphatidylserine (ditetradecanoyl, n-C14:0)  (cytosol)
   Genes: BE82_RS08970

142. Phosphatidylserine decarboxylase (n-C14:0), EC 4.1.1.65
   H+ + phosphatidylserine (ditetradecanoyl, n-C14:0) -> CO2 + phosphatidylethanolamine (ditetradecanoyl, n-C14:0)  (cytosol)
   Genes: BE82_RS01170

143. N-Acyl-L-amino-acid amidohydrolase
   N-Acyl-L-amino acid + H2O <-> R total + H+ + L-2-Amino acid  (cytosol)
   Genes: WP_001277801.1

144. 6-carboxyhexanoate-CoA ligase, EC 6.2.1.14
   ATP + CoA + Pimelate -> AMP + Pimeloyl-CoA + Diphosphate  (cytosol)

145. Choline Phosphate Cytididyltransferase, EC 2.7.7.15
   choline phosphate(1-) + CTP + H+ -> CDPcholine + Diphosphate  (cytosol)
   Genes: WP_071524863.1

146. Choline-Phosphate Cytidylyltransferase, EC 2.7.7.15
   CTP + H+ + N-Trimethyl-2-aminoethylphosphonate -> CMP-N-trimethyl-2-aminoethylphosphonate + Diphosphate  (cytosol)
   Genes: WP_071524863.1

147. diacylglycerol kinase (n-C12:0), EC 2.7.1.107
   1,2-Diacyl-sn-glycerol (didodecanoyl, n-C12:0) + ATP -> ADP + H+ + 1,2-didodecanoyl-sn-glycerol 3-phosphate  (cytosol)
   Genes: WP_000002907.1 or BE82_RS01770

148. diacylglycerol kinase (n-C14:0), EC 2.7.1.107
   1,2-Diacyl-sn-glycerol (ditetradecanoyl, n-C14:0) + ATP -> ADP + H+ + 1,2-ditetradecanoyl-sn-glycerol 3-phosphate  (cytosol)
   Genes: BE82_RS01770 or WP_000002907.1

149. diacylglycerol kinase (n-C14:1), EC 2.7.1.107
   1,2-Diacyl-sn-glycerol (ditetradec-7-enoyl, n-C14:1) + ATP -> ADP + H+ + 1,2-ditetradec-7-enoyl-sn-glycerol 3-phosphate  (cytosol)
   Genes: WP_000002907.1 or BE82_RS01770

150. diacylglycerol kinase (n-C16:0), EC 2.7.1.107
   1,2-Diacyl-sn-glycerol (dihexadecanoyl, n-C16:0) + ATP -> ADP + H+ + 1,2-dihexadecanoyl-sn-glycerol 3-phosphate  (cytosol)
   Genes: WP_000002907.1 or BE82_RS01770

151. diacylglycerol kinase (n-C16:1), EC 2.7.1.107
   1,2-Diacyl-sn-glycerol (dihexadec-9-enoyl, n-C16:1) + ATP -> ADP + H+ + 1,2-dihexadec-9-enoyl-sn-glycerol 3-phosphate  (cytosol)
   Genes: WP_000002907.1 or BE82_RS01770

152. diacylglycerol kinase (n-C18:0), EC 2.7.1.107
   1,2-Diacyl-sn-glycerol (dioctadecanoyl, n-C18:0) + ATP -> ADP + H+ + 1,2-dioctadecanoyl-sn-glycerol 3-phosphate  (cytosol)
   Genes: WP_000002907.1 or BE82_RS01770

153. diacylglycerol kinase (n-C18:1), EC 2.7.1.107
   1,2-Diacyl-sn-glycerol (dioctadec-11-enoyl, n-C18:1) + ATP -> ADP + H+ + 1,2-dioctadec-11-enoyl-sn-glycerol 3-phosphate  (cytosol)
   Genes: BE82_RS01770 or WP_000002907.1

154. Ethanolamine-Phosphate Cytidylyltransferase, EC 2.7.7.14
   (2-Aminoethyl)phosphonate + CTP + H+ -> CMP-2-aminoethylphosphonate + Diphosphate  (cytosol)
   Genes: BE82_RS18325

155. Glycerophosphodiester Phosphodiesterase (Glycerophosphocholine), EC 3.1.4.2, 3.1.4.46
   sn-Glycero-3-phosphocholine + H2O -> Choline + Glycerol 3-phosphate + H+  (cytosol)
   Genes: (BE82_RS04730 or WP_000779105.1 or WP_000073613.1) or BE82_RS10895

156. Choline dehydrogenase (NADP)
   Choline + NADP+ <-> betaine aldehyde + H+ + NADPH  (cytosol)
   Genes: BE82_RS15510 or WP_001058802.1 or BE82_RS00690 or BE82_RS03980 or WP_001472660.1 or WP_000741518.1 or BE82_RS14485

157. Phosphatidylcholine:Sterol O-Acyltransferase, EC 2.3.1.43
   cholesterol + Phosphatidylcholine -> lysophosphatidylcholine + cholesterol ester  (cytosol)
   Genes: WP_000524970.1 or WP_000118826.1 or BE82_RS17680

158. Lysolecithin 2,3-acylmutase
   2-Acyl-Sn-Glycero-3-Phosphocholine <-> lysophosphatidylcholine  (cytosol)
   Genes: WP_000071134.1 or BE82_RS06015

159. anteisoheptadecanoyl-Diacylglycerol kinase, EC 2.7.1.107
   1,2-Dianteisoheptadecanoyl-sn-glycerol + ATP -> ADP + H+ + 1,2-dianteisoheptadecanoyl-sn-glycerol 3-phosphate (14-methyl-hexadecanoyl, anteiso-C17)  (cytosol)
   Genes: BE82_RS01770 or WP_000002907.1

160. anteisopentadecanoyl-Diacylglycerol kinase, EC 2.7.1.107
   1,2-Dianteisopentadecanoyl-sn-glycerol + ATP -> ADP + H+ + 1,2-dianteisopentadecanoyl-sn-glycerol 3-phosphate (12-methyl-tetradecanoyl, anteiso-C15)  (cytosol)
   Genes: WP_000002907.1 or BE82_RS01770

161. isoheptadecanoyl-Diacylglycerol kinase, EC 2.7.1.107
   1,2-Diisoheptadecanoyl-sn-glycerol + ATP -> ADP + H+ + 1,2-diisoheptadecanoyl-sn-glycerol 3-phosphate (15-methyl-hexadecanoyl, iso-C17)  (cytosol)
   Genes: WP_000002907.1 or BE82_RS01770

162. isohexadecanoyl-Diacylglycerol kinase, EC 2.7.1.107
   1,2-Diisohexadecanoyl-sn-glycerol + ATP -> ADP + H+ + 1,2-diisohexadecanoyl-sn-glycerol 3-phosphate (14-methyl-pentadecanoyl, iso-C16)  (cytosol)
   Genes: BE82_RS01770 or WP_000002907.1

163. isopentadecanoyl-Diacylglycerol kinase, EC 2.7.1.107
   1,2-Diisopentadecanoyl-sn-glycerol + ATP -> ADP + H+ + 1,2-diisopentadecanoyl-sn-glycerol 3-phosphate (13-methyl-tetradecanoyl, iso-C15)  (cytosol)
   Genes: WP_000002907.1 or BE82_RS01770

164. isotetradecanoyl-Diacylglycerol kinase, EC 2.7.1.107
   1,2-Diisotetradecanoyl-sn-glycerol + ATP -> ADP + H+ + 1,2-diisotetradecanoyl-sn-glycerol 3-phosphate (12-methyl-tridecanoyl, iso-C14)  (cytosol)
   Genes: WP_000002907.1 or BE82_RS01770

165. Lysophospholipase L1 (2-acylglycerophosphoethanolamine, n-C12:0), EC 3.1.1.5
   1-Acyl-sn-glycero-3-phosphoethanolamine (n-C12:0) + H2O -> laurate + sn-Glycero-3-phosphoethanolamine + H+  (cytosol)
   Genes: WP_000487670.1 or BE82_RS02775

166. Glycerophosphodiester phosphodiesterase (Glycerophosphoethanolamine), EC 3.1.4.46
   sn-Glycero-3-phosphoethanolamine + H2O -> Ethanolamine + Glycerol 3-phosphate + H+  (cytosol)
   Genes: (BE82_RS04730 or WP_000779105.1 or WP_000073613.1) or BE82_RS10895

167. Lysophospholipase L1 (2-acylglycerophosphoethanolamine, n-C14:0), EC 3.1.1.5
   1-Acyl-sn-glycero-3-phosphoethanolamine (n-C14:0) + H2O -> sn-Glycero-3-phosphoethanolamine + H+ + tetradecanoate (n-C14:0)  (cytosol)
   Genes: BE82_RS02775 or WP_000487670.1

168. Lysophospholipase L1 (2-acylglycerophosphoethanolamine, n-C14:1), EC 3.1.1.5
   1-Acyl-sn-glycero-3-phosphoethanolamine (n-C14:1) + H2O -> sn-Glycero-3-phosphoethanolamine + H+ + tetradecenoate (n-C14:1)  (cytosol)
   Genes: BE82_RS02775 or WP_000487670.1

169. Lysophospholipase L1 (2-acylglycerophosphoethanolamine, n-C16:0), EC 3.1.1.5
   1-Acyl-sn-glycero-3-phosphoethanolamine (n-C16:0) + H2O -> sn-Glycero-3-phosphoethanolamine + H+ + Hexadecanoate (n-C16:0)  (cytosol)
   Genes: WP_000487670.1 or BE82_RS02775

170. Lysophospholipase L1 (2-acylglycerophosphoethanolamine, n-C16:1), EC 3.1.1.5
   1-Acyl-sn-glycero-3-phosphoethanolamine (n-C16:1) + H2O -> sn-Glycero-3-phosphoethanolamine + H+ + Hexadecenoate (n-C16:1)  (cytosol)
   Genes: WP_000487670.1 or BE82_RS02775

171. Lysophospholipase L1 (2-acylglycerophosphoethanolamine, n-C18:0), EC 3.1.1.5
   1-Acyl-sn-glycero-3-phosphoethanolamine (n-C18:0) + H2O -> sn-Glycero-3-phosphoethanolamine + H+ + octadecanoate (n-C18:0)  (cytosol)
   Genes: WP_000487670.1 or BE82_RS02775

172. Lysophospholipase L1 (2-acylglycerophosphoethanolamine, n-C18:1), EC 3.1.1.5
   1-Acyl-sn-glycero-3-phosphoethanolamine (n-C18:1) + H2O -> sn-Glycero-3-phosphoethanolamine + H+ + octadecenoate (n-C18:1)  (cytosol)
   Genes: WP_000487670.1 or BE82_RS02775

173. Lysophospholipase L1 (2-acylglycerophosphoglycerol, n-C12:0), EC 3.1.1.5
   1-Acyl-sn-glycero-3-phosphoglycerol (n-C12:0) + H2O -> laurate + Glycerophosphoglycerol + H+  (cytosol)
   Genes: BE82_RS02775 or WP_000487670.1

174. Glycerophosphodiester phosphodiesterase (Glycerophosphoglycerol), EC 3.1.4.46
   Glycerophosphoglycerol + H2O -> Glycerol 3-phosphate + Glycerol + H+  (cytosol)
   Genes: (WP_000073613.1 or WP_000779105.1 or BE82_RS04730) or BE82_RS10895

175. Lysophospholipase L1 (2-acylglycerophosphoglycerol, n-C14:0), EC 3.1.1.5
   1-Acyl-sn-glycero-3-phosphoglycerol (n-C14:0) + H2O -> Glycerophosphoglycerol + H+ + tetradecanoate (n-C14:0)  (cytosol)
   Genes: WP_000487670.1 or BE82_RS02775

176. Lysophospholipase L1 (2-acylglycerophosphoglycerol, n-C14:1), EC 3.1.1.5
   1-Acyl-sn-glycero-3-phosphoglycerol (n-C14:1) + H2O -> Glycerophosphoglycerol + H+ + tetradecenoate (n-C14:1)  (cytosol)
   Genes: BE82_RS02775 or WP_000487670.1

177. Lysophospholipase L1 (2-acylglycerophosphoglycerol, n-C16:0), EC 3.1.1.5
   1-Acyl-sn-glycero-3-phosphoglycerol (n-C16:0) + H2O -> Glycerophosphoglycerol + H+ + Hexadecanoate (n-C16:0)  (cytosol)
   Genes: WP_000487670.1 or BE82_RS02775

178. Lysophospholipase L1 (2-acylglycerophosphoglycerol, n-C16:1), EC 3.1.1.5
   1-Acyl-sn-glycero-3-phosphoglycerol (n-C16:1) + H2O -> Glycerophosphoglycerol + H+ + Hexadecenoate (n-C16:1)  (cytosol)
   Genes: WP_000487670.1 or BE82_RS02775

179. Lysophospholipase L1 (2-acylglycerophosphoglycerol, n-C18:0), EC 3.1.1.5
   1-Acyl-sn-glycero-3-phosphoglycerol (n-C18:0) + H2O -> Glycerophosphoglycerol + H+ + octadecanoate (n-C18:0)  (cytosol)
   Genes: WP_000487670.1 or BE82_RS02775

180. Lysophospholipase L1 (2-acylglycerophosphoglycerol, n-C18:1), EC 3.1.1.5
   1-Acyl-sn-glycero-3-phosphoglycerol (n-C18:1) + H2O -> Glycerophosphoglycerol + H+ + octadecenoate (n-C18:1)  (cytosol)
   Genes: BE82_RS02775 or WP_000487670.1

181. Lysophospholipase L2 (2-acylglycerophosphotidate, n-C12:0), EC 3.1.1.5
   2-dodecanoyl-sn-glycerol 3-phosphate + H2O -> laurate + Glycerol 3-phosphate + 2 H+  (cytosol)
   Genes: BE82_RS02775 or WP_000487670.1

182. Lysophospholipase L2 (2-acylglycerophosphotidate, n-C14:0), EC 3.1.1.5
   2-tetradecanoyl-sn-glycerol 3-phosphate + H2O -> Glycerol 3-phosphate + 2 H+ + tetradecanoate (n-C14:0)  (cytosol)
   Genes: WP_000487670.1 or BE82_RS02775

183. Lysophospholipase L2 (2-acylglycerophosphotidate, n-C14:1), EC 3.1.1.5
   2-tetradec-7-enoyl-sn-glycerol 3-phosphate + H2O -> Glycerol 3-phosphate + 2 H+ + tetradecenoate (n-C14:1)  (cytosol)
   Genes: WP_000487670.1 or BE82_RS02775

184. Lysophospholipase L2 (2-acylglycerophosphotidate, n-C16:0), EC 3.1.1.5
   2-hexadecanoyl-sn-glycerol 3-phosphate + H2O -> Glycerol 3-phosphate + 2 H+ + Hexadecanoate (n-C16:0)  (cytosol)
   Genes: BE82_RS02775 or WP_000487670.1

185. Lysophospholipase L2 (2-acylglycerophosphotidate, n-C16:1), EC 3.1.1.5
   2-hexadec-9-enoyl-sn-glycerol 3-phosphate + H2O -> Glycerol 3-phosphate + 2 H+ + Hexadecenoate (n-C16:1)  (cytosol)
   Genes: BE82_RS02775 or WP_000487670.1

186. Lysophospholipase L2 (2-acylglycerophosphotidate, n-C18:0), EC 3.1.1.5
   2-octadecanoyl-sn-glycerol 3-phosphate + H2O -> Glycerol 3-phosphate + 2 H+ + octadecanoate (n-C18:0)  (cytosol)
   Genes: BE82_RS02775 or WP_000487670.1

187. Lysophospholipase L2 (2-acylglycerophosphotidate, n-C18:1), EC 3.1.1.5
   2-octadec-11-enoyl-sn-glycerol 3-phosphate + H2O -> Glycerol 3-phosphate + 2 H+ + octadecenoate (n-C18:1)  (cytosol)
   Genes: WP_000487670.1 or BE82_RS02775

188. Lysophospholipase L2 (2-acylglycerophosphoethanolamine, n-C12:0), EC 3.1.1.5
   2-Acyl-sn-glycero-3-phosphoethanolamine (n-C12:0) + H2O -> laurate + sn-Glycero-3-phosphoethanolamine + H+  (cytosol)
   Genes: BE82_RS02775 or WP_000487670.1

189. Lysophospholipase L2 (2-acylglycerophosphoethanolamine, n-C14:0), EC 3.1.1.5
   2-Acyl-sn-glycero-3-phosphoethanolamine (n-C14:0) + H2O -> sn-Glycero-3-phosphoethanolamine + H+ + tetradecanoate (n-C14:0)  (cytosol)
   Genes: WP_000487670.1 or BE82_RS02775

190. Lysophospholipase L2 (2-acylglycerophosphoethanolamine, n-C14:1), EC 3.1.1.5
   2-Acyl-sn-glycero-3-phosphoethanolamine (n-C14:1) + H2O -> sn-Glycero-3-phosphoethanolamine + H+ + tetradecenoate (n-C14:1)  (cytosol)
   Genes: BE82_RS02775 or WP_000487670.1

191. Lysophospholipase L2 (2-acylglycerophosphoethanolamine, n-C16:0), EC 3.1.1.5
   2-Acyl-sn-glycero-3-phosphoethanolamine (n-C16:0) + H2O -> sn-Glycero-3-phosphoethanolamine + H+ + Hexadecanoate (n-C16:0)  (cytosol)
   Genes: BE82_RS02775 or WP_000487670.1

192. Lysophospholipase L2 (2-acylglycerophosphoethanolamine, n-C16:1), EC 3.1.1.5
   2-Acyl-sn-glycero-3-phosphoethanolamine (n-C16:1) + H2O -> sn-Glycero-3-phosphoethanolamine + H+ + Hexadecenoate (n-C16:1)  (cytosol)
   Genes: BE82_RS02775 or WP_000487670.1

193. Lysophospholipase L2 (2-acylglycerophosphoethanolamine, n-C18:0), EC 3.1.1.5
   2-Acyl-sn-glycero-3-phosphoethanolamine (n-C18:0) + H2O -> sn-Glycero-3-phosphoethanolamine + H+ + octadecanoate (n-C18:0)  (cytosol)
   Genes: BE82_RS02775 or WP_000487670.1

194. Lysophospholipase L2 (2-acylglycerophosphoethanolamine, n-C18:1), EC 3.1.1.5
   2-Acyl-sn-glycero-3-phosphoethanolamine (n-C18:1) + H2O -> sn-Glycero-3-phosphoethanolamine + H+ + octadecenoate (n-C18:1)  (cytosol)
   Genes: WP_000487670.1 or BE82_RS02775

195. Lysophospholipase L2 (2-acylglycerophosphoglycerol, n-C12:0), EC 3.1.1.5
   2-Acyl-sn-glycero-3-phosphoglycerol (n-C12:0) + H2O -> laurate + Glycerophosphoglycerol + H+  (cytosol)
   Genes: WP_000487670.1 or BE82_RS02775

196. Lysophospholipase L2 (2-acylglycerophosphoglycerol, n-C14:0), EC 3.1.1.5
   2-Acyl-sn-glycero-3-phosphoglycerol (n-C14:0) + H2O -> Glycerophosphoglycerol + H+ + tetradecanoate (n-C14:0)  (cytosol)
   Genes: BE82_RS02775 or WP_000487670.1

197. Lysophospholipase L2 (2-acylglycerophosphoglycerol, n-C14:1), EC 3.1.1.5
   2-Acyl-sn-glycero-3-phosphoglycerol (n-C14:1) + H2O -> Glycerophosphoglycerol + H+ + tetradecenoate (n-C14:1)  (cytosol)
   Genes: BE82_RS02775 or WP_000487670.1

198. Lysophospholipase L2 (2-acylglycerophosphoglycerol, n-C16:0), EC 3.1.1.5
   2-Acyl-sn-glycero-3-phosphoglycerol (n-C16:0) + H2O -> Glycerophosphoglycerol + H+ + Hexadecanoate (n-C16:0)  (cytosol)
   Genes: WP_000487670.1 or BE82_RS02775

199. Lysophospholipase L2 (2-acylglycerophosphoglycerol, n-C16:1), EC 3.1.1.5
   2-Acyl-sn-glycero-3-phosphoglycerol (n-C16:1) + H2O -> Glycerophosphoglycerol + H+ + Hexadecenoate (n-C16:1)  (cytosol)
   Genes: WP_000487670.1 or BE82_RS02775

200. Lysophospholipase L2 (2-acylglycerophosphoglycerol, n-C18:0), EC 3.1.1.5
   2-Acyl-sn-glycero-3-phosphoglycerol (n-C18:0) + H2O -> Glycerophosphoglycerol + H+ + octadecanoate (n-C18:0)  (cytosol)
   Genes: WP_000487670.1 or BE82_RS02775

201. Lysophospholipase L2 (2-acylglycerophosphoglycerol, n-C18:1), EC 3.1.1.5
   2-Acyl-sn-glycero-3-phosphoglycerol (n-C18:1) + H2O -> Glycerophosphoglycerol + H+ + octadecenoate (n-C18:1)  (cytosol)
   Genes: WP_000487670.1 or BE82_RS02775

202. Serine-phosphoethanolamine ethanolaminephosphohydrolase
   H2O + Serine phosphoethanolamine <-> O-phosphonatoethanaminium(1-) + H+ + L-serine  (cytosol)
   Genes: BE82_RS06710

203. Phosphoethanolamine Cytidyltransferase, EC 2.7.7.14
   CTP + O-phosphonatoethanaminium(1-) + H+ -> CDP-ethanolamine(1-) + Diphosphate  (cytosol)
   Genes: BE82_RS18325

204. Alkyl Acylglycerol Phosphoethanolamine Transferase
   1-alkyl 2-acylglycerol + CDP-ethanolamine(1-) + H+ -> 1-alkyl 2-acylglycerol 3-phosphoethanolamine + CMP + H2O  (cytosol)
   Genes: WP_000964131.1 or BE82_RS20900

205. S-Adenosyl-L-Methionine:Ethanolamine-Phosphate N-Methyltransferase, EC 2.1.1.103
   S-Adenosyl-L-methionine + O-phosphonatoethanaminium(1-) <-> N-methylethanolaminium phosphate(1-) + S-Adenosyl-L-homocysteine + H+  (cytosol)
   Genes: WP_000138995.1

206. CTP:N-methylethanolamine-phosphate cytidylyltransferase
   N-methylethanolaminium phosphate(1-) + CTP + H+ <-> CDP-N-methylethanolamine + Diphosphate  (cytosol)
   Genes: WP_000246138.1 or BE82_RS08070

Subsystem: Glycerophospholipid metabolism